One subsystem of Lachnospiraceae oral taxon 107 str F0167 (ModelSEED/AGORA2_models), a genome-scale metabolic model of an organism or community that the file does not name: 122 reactions and 14 genes.
The model file names no subsystems; reactions are grouped by the subsystem or pathway that their identifiers have in BiGG, VMH, KEGG or MetaCyc, so a group may be only a fragment of its pathway.

1. 14-methyl-hexa-decanoyl-ACP[acyl-carrier-protein] transferase, EC 2.3.1.180
   14-methyl-hexa-decanoyl-ACP + CoA <-> acyl carrier protein + fa12coa,Anteiso-C17:0 CoA Anteisoheptadecanoyl-CoA  (cytoplasm)
   Genes: HMPREF0491_RS10810

2. 2-methylbutanoyl-CoA[acyl-carrier-protein] transferase, EC 2.3.1.180
   2-methylbutanoyl-CoA(4-) + acyl carrier protein <-> 2-methylbutanoyl-ACP,2-methylbutyryl-ACP + CoA  (cytoplasm)
   Genes: HMPREF0491_RS10810

3. 12-methyl-tetra-decanoyl-ACP[acyl-carrier-protein] transferase, EC 2.3.1.180
   12-methyl-tetra-decanoyl-ACP + CoA <-> acyl carrier protein + fa4coa,Anteiso-C15:0 CoA Anteisopentadecanoyl-CoA  (cytoplasm)
   Genes: HMPREF0491_RS10810

4. 2-methylpropionyl-CoA[acyl-carrier-protein] transferase, EC 2.3.1.180
   acyl carrier protein + isobutyryl-CoA(4-) <-> 2-methylpropionyl-ACP,isobutyryl-ACP + CoA  (cytoplasm)
   Genes: HMPREF0491_RS10810

5. 14-methyl-pentadecanoyl-ACP[acyl-carrier-protein] transferase, EC 2.3.1.180
   14-methyl-pentadecanoyl-ACP + CoA <-> acyl carrier protein + fa6coa,Iso-C16:0 CoA Isohexadecanoyl-CoA  (cytoplasm)
   Genes: HMPREF0491_RS10810

6. 15-methyl-hexa-decanoyl-ACP[acyl-carrier-protein] transferase, EC 2.3.1.180
   15-methyl-hexa-decanoyl-ACP + CoA <-> acyl carrier protein + fa11coa, Iso-C17:0 CoA Isoheptadecanoyl-CoA  (cytoplasm)
   Genes: HMPREF0491_RS10810

7. 13-methyl-tetra-decanoyl-ACP[acyl-carrier-protein] transferase, EC 2.3.1.180
   13-methyl-tetra-decanoyl-ACP + CoA <-> acyl carrier protein + fa3coa,Iso-C15:0 CoA Isopentadecanoyl-CoA  (cytoplasm)
   Genes: HMPREF0491_RS10810

8. 12-methyl-tridecanoyl-ACP[acyl-carrier-protein] transferase, EC 2.3.1.180
   12-methyl-tridecanoyl-ACP + CoA <-> acyl carrier protein + fa1coa,Iso-C14:0 CoA Isotetradecanoyl-CoA  (cytoplasm)
   Genes: HMPREF0491_RS10810

9. 3-methylbutanoyl-CoA[acyl-carrier-protein] transferase, EC 2.3.1.180
   acyl carrier protein + Isovaleryl-CoA <-> 3-methylbutanoyl-ACP,isovaleryl-ACP + CoA  (cytoplasm)
   Genes: HMPREF0491_RS10810

10. hexadecanoyl-ACP[acyl-carrier-protein] transferase, EC 2.3.1.180
   CoA + Palmitoyl-ACP (n-C16:0ACP) <-> acyl carrier protein + Palmitoyl-CoA (n-C16:0CoA)  (cytoplasm)
   Genes: HMPREF0491_RS10810

11. stearyl-ACP[acyl-carrier-protein] transferase, EC 2.3.1.180
   CoA + Octadecanoyl-ACP (n-C18:0ACP) <-> acyl carrier protein + Stearoyl-CoA (n-C18:0CoA)  (cytoplasm)
   Genes: HMPREF0491_RS10810

12. tetradecanoyl-ACP[acyl-carrier-protein] transferase, EC 2.3.1.180
   CoA + Myristoyl-ACP (n-C14:0ACP) <-> acyl carrier protein + Tetradecanoyl-CoA (n-C14:0CoA)  (cytoplasm)
   Genes: HMPREF0491_RS10810

13. myristoyl-1-acylglycerol-3-phosphate O-acyltransferase, EC 2.3.1.51
   1-tetradecanoyl-sn-glycerol 3-phosphate + Tetradecanoyl-CoA (n-C14:0CoA) -> CoA + 1,2-ditetradecanoyl-sn-glycerol 3-phosphate  (cytoplasm)
   Genes: HMPREF0491_RS01390

14. CDP-diacylglycerol synthetase (n-C14:0), EC 2.7.7.41
   CTP + H+ + 1,2-ditetradecanoyl-sn-glycerol 3-phosphate -> CDP-1,2-ditetradecanoylglycerol + Diphosphate  (cytoplasm)
   Genes: HMPREF0491_RS01745

15. Phosphatidylglycerol synthase (n-C14:0), EC 2.7.8.5
   CDP-1,2-ditetradecanoylglycerol + Glycerol 3-phosphate -> CMP + H+ + Phosphatidylglycerophosphate (ditetradecanoyl, n-C14:0)  (cytoplasm)
   Genes: HMPREF0491_RS01240

16. Phosphatidylserine syntase (n-C14:0), EC 2.7.8.8
   CDP-1,2-ditetradecanoylglycerol + L-serine -> CMP + H+ + phosphatidylserine (ditetradecanoyl, n-C14:0)  (cytoplasm)
   Genes: HMPREF0491_RS14355

17. Phosphatidylserine decarboxylase (n-C14:0), EC 4.1.1.65
   H+ + phosphatidylserine (ditetradecanoyl, n-C14:0) -> CO2 + phosphatidylethanolamine (ditetradecanoyl, n-C14:0)  (cytoplasm)
   Genes: HMPREF0491_RS14360

18. stearoyl-1-acylglycerol-3-phosphate O-acyltransferase, EC 2.3.1.51
   1-octadecanoyl-sn-glycerol 3-phosphate + Stearoyl-CoA (n-C18:0CoA) -> CoA + 1,2-dioctadecanoyl-sn-glycerol 3-phosphate  (cytoplasm)
   Genes: HMPREF0491_RS01390

19. CDP-diacylglycerol synthetase (n-C18:0), EC 2.7.7.41
   CTP + H+ + 1,2-dioctadecanoyl-sn-glycerol 3-phosphate -> CDP-1,2-dioctadecanoylglycerol + Diphosphate  (cytoplasm)
   Genes: HMPREF0491_RS01745

20. Phosphatidylglycerol synthase (n-C18:0), EC 2.7.8.5
   CDP-1,2-dioctadecanoylglycerol + Glycerol 3-phosphate -> CMP + H+ + Phosphatidylglycerophosphate (dioctadecanoyl, n-C18:0)  (cytoplasm)
   Genes: HMPREF0491_RS01240

21. phosphatidylglycerol phosphate phosphatase (n-C18:0), EC 3.1.3.27
   H2O + Phosphatidylglycerophosphate (dioctadecanoyl, n-C18:0) -> Phosphatidylglycerol (dioctadecanoyl, n-C18:0) + phosphate  (cytoplasm)

22. stearoyl-cardiolipin synthase, EC 2.7.8.-
   2 Phosphatidylglycerol (dioctadecanoyl, n-C18:0) <-> cardiolipin (tetraoctadecanoyl, n-C18:0) + Glycerol  (cytoplasm)
   Genes: HMPREF0491_RS01385

23. myristoyl-cardiolipin synthase, EC 2.7.8.-
   2 Phosphatidylglycerol (ditetradecanoyl, n-C14:0) <-> cardiolipin (tetratetradecanoyl, n-C14:0) + Glycerol  (cytoplasm)
   Genes: HMPREF0491_RS01385

24. palmitoyl-cardiolipin synthase, EC 2.7.8.-
   2 Phosphatidylglycerol (dihexadecanoyl, n-C16:0) <-> cardiolipin (tetrahexadecanoyl, n-C16:0) + Glycerol  (cytoplasm)
   Genes: HMPREF0491_RS01385

25. anteisopentadecanoyl-cardiolipin synthase, EC 2.7.8.-
   2 Phosphatidylglycerol (12-methyl-tetradecanoyl, anteiso-C15) <-> cardiolipin (12-methyl-tetradecanoyl, anteiso-C15) + Glycerol  (cytoplasm)
   Genes: HMPREF0491_RS01385

26. anteisoheptadecanoyl-cardiolipin synthase, EC 2.7.8.-
   2 Phosphatidylglycerol (14-methyl-hexadecanoyl, anteiso-C17) <-> cardiolipin (14-methyl-hexadecanoyl, anteiso-C17) + Glycerol  (cytoplasm)
   Genes: HMPREF0491_RS01385

27. isotetradecanoyl-cardiolipin synthase, EC 2.7.8.-
   2 Phosphatidylglycerol (12-methyltridecanoyl, iso-C14) <-> cardiolipin (12-methyl-tridecanoyl, iso-C14) + Glycerol  (cytoplasm)
   Genes: HMPREF0491_RS01385

28. isopentadecanoyl-cardiolipin synthase, EC 2.7.8.-
   2 Phosphatidylglycerol (13-methyltetradecanoyl, iso-C15) <-> cardiolipin (13-methyl-tetradecanoyl, iso-C15) + Glycerol  (cytoplasm)
   Genes: HMPREF0491_RS01385

29. isohexadecanoyl-cardiolipin synthase, EC 2.7.8.-
   2 Phosphatidylglycerol (14-methylpentadecanoyl, iso-C16) <-> cardiolipin (14-methyl-pentadecanoyl, iso-C16) + Glycerol  (cytoplasm)
   Genes: HMPREF0491_RS01385

30. isoheptadecanoyl-cardiolipin synthase, EC 2.7.8.-
   2 Phosphatidylglycerol (15-methyl-hexadecanoyl, iso-C17) <-> cardiolipin (15-methyl-hexadecanoyl, iso-C17) + Glycerol  (cytoplasm)
   Genes: HMPREF0491_RS01385

31. Phosphatidylserine syntase (n-C18:0), EC 2.7.8.8
   CDP-1,2-dioctadecanoylglycerol + L-serine -> CMP + H+ + phosphatidylserine (dioctadecanoyl, n-C18:0)  (cytoplasm)
   Genes: HMPREF0491_RS14355

32. Phosphatidylserine decarboxylase (n-C18:0), EC 4.1.1.65
   H+ + phosphatidylserine (dioctadecanoyl, n-C18:0) -> CO2 + phosphatidylethanolamine (dioctadecanoyl, n-C18:0)  (cytoplasm)
   Genes: HMPREF0491_RS14360

33. palmitoyl-1-acylglycerol-3-phosphate O-acyltransferase, EC 2.3.1.51
   1-hexadecanoyl-sn-glycerol 3-phosphate + Palmitoyl-CoA (n-C16:0CoA) -> CoA + 1,2-dihexadecanoyl-sn-glycerol 3-phosphate  (cytoplasm)
   Genes: HMPREF0491_RS01390

34. CDP-diacylglycerol synthetase (n-C16:0), EC 2.7.7.41
   CTP + H+ + 1,2-dihexadecanoyl-sn-glycerol 3-phosphate -> CDP-1,2-dihexadecanoylglycerol + Diphosphate  (cytoplasm)
   Genes: HMPREF0491_RS01745

35. Phosphatidylglycerol synthase (n-C16:0), EC 2.7.8.5
   CDP-1,2-dihexadecanoylglycerol + Glycerol 3-phosphate -> CMP + H+ + Phosphatidylglycerophosphate (dihexadecanoyl, n-C16:0)  (cytoplasm)
   Genes: HMPREF0491_RS01240

36. Phosphatidylserine syntase (n-C16:0), EC 2.7.8.8
   CDP-1,2-dihexadecanoylglycerol + L-serine -> CMP + H+ + phosphatidylserine (dihexadecanoyl, n-C16:0)  (cytoplasm)
   Genes: HMPREF0491_RS14355

37. Phosphatidylserine decarboxylase (n-C16:0), EC 4.1.1.65
   H+ + phosphatidylserine (dihexadecanoyl, n-C16:0) -> CO2 + phosphatidylethanolamine (dihexadecanoyl, n-C16:0)  (cytoplasm)
   Genes: HMPREF0491_RS14360

38. isotetradecanoyl-1-acylglycerol-3-phosphate O-acyltransferase, EC 2.3.1.51
   1-isotetradecanoyl-sn-glycerol 3-phosphate (12-methyl-tridecanoyl, iso-C14) + fa1coa,Iso-C14:0 CoA Isotetradecanoyl-CoA -> CoA + H+ + 1,2-diisotetradecanoyl-sn-glycerol 3-phosphate (12-methyl-tridecanoyl, iso-C14)  (cytoplasm)
   Genes: HMPREF0491_RS01390

39. isotetradecanoyl-phosphatidate cytidylyltransferase, EC 2.7.7.41
   CTP + H+ + 1,2-diisotetradecanoyl-sn-glycerol 3-phosphate (12-methyl-tridecanoyl, iso-C14) -> CDP-1,2-diisotetradecanoylglycerol (12-methyl-tridecanoyl, iso-C14) + Diphosphate  (cytoplasm)
   Genes: HMPREF0491_RS01745

40. isotetradecanoyl-CDPdiacylglycerolsn-glycerol-3-phosphate 3-phosphatidyltransferase, EC 2.7.8.5
   CDP-1,2-diisotetradecanoylglycerol (12-methyl-tridecanoyl, iso-C14) + Glycerol 3-phosphate -> CMP + H+ + Phosphatidylglycerophosphate (12-methyltridecanoyl, iso-C14)  (cytoplasm)
   Genes: HMPREF0491_RS01240

41. isotetradecanoyl-CDPdiacylglycerol-serine O-phosphatidyltransferase, EC 2.7.8.8
   CDP-1,2-diisotetradecanoylglycerol (12-methyl-tridecanoyl, iso-C14) + L-serine -> CMP + H+ + Phosphatidylserine (12-methyl-tridecanoyl, iso-C14)  (cytoplasm)
   Genes: HMPREF0491_RS14355

42. isotetradecanoyl-phosphatidylserine decarboxylase, EC 4.1.1.65
   H+ + Phosphatidylserine (12-methyl-tridecanoyl, iso-C14) -> CO2 + Phosphatidylethanolamine (12-methyl-tridecanoyl, iso-C14)  (cytoplasm)
   Genes: HMPREF0491_RS14360

43. isotetradecanoyl-glycerol-3-phosphate O-acyltransferase, EC 2.3.1.15
   Glycerol 3-phosphate + H+ + fa1coa,Iso-C14:0 CoA Isotetradecanoyl-CoA -> 1-isotetradecanoyl-sn-glycerol 3-phosphate (12-methyl-tridecanoyl, iso-C14) + CoA  (cytoplasm)
   Genes: HMPREF0491_RS03075 and HMPREF0491_RS03910

44. isopentadecanoyl-1-acylglycerol-3-phosphate O-acyltransferase, EC 2.3.1.51
   1-isopentadecanoyl-sn-glycerol 3-phosphate (13-methyl-tetradecanoyl, iso-C15) + fa3coa,Iso-C15:0 CoA Isopentadecanoyl-CoA -> CoA + H+ + 1,2-diisopentadecanoyl-sn-glycerol 3-phosphate (13-methyl-tetradecanoyl, iso-C15)  (cytoplasm)
   Genes: HMPREF0491_RS01390

45. isopentadecanoyl-phosphatidate cytidylyltransferase, EC 2.7.7.41
   CTP + H+ + 1,2-diisopentadecanoyl-sn-glycerol 3-phosphate (13-methyl-tetradecanoyl, iso-C15) -> CDP-1,2-diisopentadecanoylglycerol (13-methyl-tetradecanoyl, iso-C15) + Diphosphate  (cytoplasm)
   Genes: HMPREF0491_RS01745

46. isopentadecanoyl-CDPdiacylglycerolsn-glycerol-3-phosphate 3-phosphatidyltransferase, EC 2.7.8.5
   CDP-1,2-diisopentadecanoylglycerol (13-methyl-tetradecanoyl, iso-C15) + Glycerol 3-phosphate -> CMP + H+ + Phosphatidylglycerophosphate (13-methyltetradecanoyl, iso-C15)  (cytoplasm)
   Genes: HMPREF0491_RS01240

47. isopentadecanoyl-CDPdiacylglycerol-serine O-phosphatidyltransferase, EC 2.7.8.8
   CDP-1,2-diisopentadecanoylglycerol (13-methyl-tetradecanoyl, iso-C15) + L-serine -> CMP + H+ + Phosphatidylserine (13-methyl-tetradecanoyl, iso-C15)  (cytoplasm)
   Genes: HMPREF0491_RS14355

48. isopentadecanoyl-phosphatidylserine decarboxylase, EC 4.1.1.65
   H+ + Phosphatidylserine (13-methyl-tetradecanoyl, iso-C15) -> CO2 + Phosphatidylethanolamine (13-methyl-tetradecanoyl, iso-C15)  (cytoplasm)
   Genes: HMPREF0491_RS14360

49. isopentadecanoyl-glycerol-3-phosphate O-acyltransferase, EC 2.3.1.15
   Glycerol 3-phosphate + H+ + fa3coa,Iso-C15:0 CoA Isopentadecanoyl-CoA -> 1-isopentadecanoyl-sn-glycerol 3-phosphate (13-methyl-tetradecanoyl, iso-C15) + CoA  (cytoplasm)
   Genes: HMPREF0491_RS03910 and HMPREF0491_RS03075

50. isoheptadecanoyl-1-acylglycerol-3-phosphate O-acyltransferase, EC 2.3.1.51
   1-isoheptadecanoyl-sn-glycerol 3-phosphate (15-methyl-hexadecanoyl, iso-C17) + fa11coa, Iso-C17:0 CoA Isoheptadecanoyl-CoA -> CoA + 1,2-diisoheptadecanoyl-sn-glycerol 3-phosphate (15-methyl-hexadecanoyl, iso-C17)  (cytoplasm)
   Genes: HMPREF0491_RS01390

51. isoheptadecanoyl-phosphatidate cytidylyltransferase, EC 2.7.7.41
   CTP + H+ + 1,2-diisoheptadecanoyl-sn-glycerol 3-phosphate (15-methyl-hexadecanoyl, iso-C17) -> CDP-1,2-diisoheptadecanoylglycerol (15-methyl-hexadecanoyl, iso-C17) + Diphosphate  (cytoplasm)
   Genes: HMPREF0491_RS01745

52. isoheptadecanoyl-CDPdiacylglycerolsn-glycerol-3-phosphate 3-phosphatidyltransferase, EC 2.7.8.5
   CDP-1,2-diisoheptadecanoylglycerol (15-methyl-hexadecanoyl, iso-C17) + Glycerol 3-phosphate -> CMP + H+ + Phosphatidylglycerophosphate (15-methyl-hexadecanoyl, iso-C17)  (cytoplasm)
   Genes: HMPREF0491_RS01240

53. isoheptadecanoyl-Phosphatidylglycerophosphate phosphohydrolase, EC 3.1.3.27
   H2O + Phosphatidylglycerophosphate (15-methyl-hexadecanoyl, iso-C17) -> Phosphatidylglycerol (15-methyl-hexadecanoyl, iso-C17) + phosphate  (cytoplasm)

54. isoheptadecanoyl-CDPdiacylglycerol-serine O-phosphatidyltransferase, EC 2.7.8.8
   CDP-1,2-diisoheptadecanoylglycerol (15-methyl-hexadecanoyl, iso-C17) + L-serine -> CMP + H+ + Phosphatidylserine (15-methyl-hexadecanoyl, iso-C17)  (cytoplasm)
   Genes: HMPREF0491_RS14355

55. isoheptadecanoyl-phosphatidylserine decarboxylase, EC 4.1.1.65
   H+ + Phosphatidylserine (15-methyl-hexadecanoyl, iso-C17) -> CO2 + Phosphatidylethanolamine (15-methyl-hexadecanoyl, iso-C17)  (cytoplasm)
   Genes: HMPREF0491_RS14360

56. isoheptadecanoyl-glycerol-3-phosphate O-acyltransferase, EC 2.3.1.15
   Glycerol 3-phosphate + fa11coa, Iso-C17:0 CoA Isoheptadecanoyl-CoA -> 1-isoheptadecanoyl-sn-glycerol 3-phosphate (15-methyl-hexadecanoyl, iso-C17) + CoA  (cytoplasm)
   Genes: HMPREF0491_RS03910 and HMPREF0491_RS03075

57. isohexadecanoyl-1-acylglycerol-3-phosphate O-acyltransferase, EC 2.3.1.51
   1-isohexadecanoyl-sn-glycerol 3-phosphate (14-methyl-pentadecanoyl, iso-C16) + fa6coa,Iso-C16:0 CoA Isohexadecanoyl-CoA -> CoA + H+ + 1,2-diisohexadecanoyl-sn-glycerol 3-phosphate (14-methyl-pentadecanoyl, iso-C16)  (cytoplasm)
   Genes: HMPREF0491_RS01390

58. isohexadecanoyl-phosphatidate cytidylyltransferase, EC 2.7.7.41
   CTP + H+ + 1,2-diisohexadecanoyl-sn-glycerol 3-phosphate (14-methyl-pentadecanoyl, iso-C16) -> CDP-1,2-diisohexadecanoylglycerol (14-methyl-pentadecanoyl, iso-C16) + Diphosphate  (cytoplasm)
   Genes: HMPREF0491_RS01745

59. isohexadecanoyl-CDPdiacylglycerolsn-glycerol-3-phosphate 3-phosphatidyltransferase, EC 2.7.8.5
   CDP-1,2-diisohexadecanoylglycerol (14-methyl-pentadecanoyl, iso-C16) + Glycerol 3-phosphate -> CMP + H+ + Phosphatidylglycerophosphate (14-methylpentadecanoyl, iso-C16)  (cytoplasm)
   Genes: HMPREF0491_RS01240

60. isohexadecanoyl-CDPdiacylglycerol-serine O-phosphatidyltransferase, EC 2.7.8.8
   CDP-1,2-diisohexadecanoylglycerol (14-methyl-pentadecanoyl, iso-C16) + L-serine -> CMP + H+ + Phosphatidylserine (14-methyl-pentadecanoyl, iso-C16)  (cytoplasm)
   Genes: HMPREF0491_RS14355

61. isohexadecanoyl-phosphatidylserine decarboxylase, EC 4.1.1.65
   H+ + Phosphatidylserine (14-methyl-pentadecanoyl, iso-C16) -> CO2 + Phosphatidylethanolamine (14-methyl-pentadecanoyl, iso-C16)  (cytoplasm)
   Genes: HMPREF0491_RS14360

62. isohexadecanoyl-glycerol-3-phosphate O-acyltransferase, EC 2.3.1.15
   Glycerol 3-phosphate + H+ + fa6coa,Iso-C16:0 CoA Isohexadecanoyl-CoA -> 1-isohexadecanoyl-sn-glycerol 3-phosphate (14-methyl-pentadecanoyl, iso-C16) + CoA  (cytoplasm)
   Genes: HMPREF0491_RS03075 and HMPREF0491_RS03910

63. anteisopentadecanoyl-1-acylglycerol-3-phosphate O-acyltransferase, EC 2.3.1.51
   1-anteisopentadecanoyl-sn-glycerol 3-phosphate (12-methyl-tetradecanoyl, anteiso-C15) + fa4coa,Anteiso-C15:0 CoA Anteisopentadecanoyl-CoA -> CoA + H+ + 1,2-dianteisopentadecanoyl-sn-glycerol 3-phosphate (12-methyl-tetradecanoyl, anteiso-C15)  (cytoplasm)
   Genes: HMPREF0491_RS01390

64. anteisopentadecanoyl-phosphatidate cytidylyltransferase, EC 2.7.7.41
   CTP + H+ + 1,2-dianteisopentadecanoyl-sn-glycerol 3-phosphate (12-methyl-tetradecanoyl, anteiso-C15) -> CDP-1,2-dianteisopentadecanoylglycerol (12-methyl-tetradecanoyl, anteiso-C15) + Diphosphate  (cytoplasm)
   Genes: HMPREF0491_RS01745

65. anteisopentadecanoyl-CDPdiacylglycerolsn-glycerol-3-phosphate 3-phosphatidyltransferase, EC 2.7.8.5
   CDP-1,2-dianteisopentadecanoylglycerol (12-methyl-tetradecanoyl, anteiso-C15) + Glycerol 3-phosphate -> CMP + H+ + Phosphatidylglycerophosphate (12-methyl-tetradecanoyl, anteiso-C15)  (cytoplasm)
   Genes: HMPREF0491_RS01240

66. anteisopentadecanoyl-CDPdiacylglycerol-serine O-phosphatidyltransferase, EC 2.7.8.8
   CDP-1,2-dianteisopentadecanoylglycerol (12-methyl-tetradecanoyl, anteiso-C15) + L-serine -> CMP + H+ + Phosphatidylserine (12-methyl-tetradecanoyl, anteiso-C15)  (cytoplasm)
   Genes: HMPREF0491_RS14355

67. anteisopentadecanoyl-phosphatidylserine decarboxylase, EC 4.1.1.65
   H+ + Phosphatidylserine (12-methyl-tetradecanoyl, anteiso-C15) -> CO2 + Phosphatidylethanolamine (12-methyl-tetradecanoyl, anteiso-C15)  (cytoplasm)
   Genes: HMPREF0491_RS14360

68. anteisopentadecanoyl-glycerol-3-phosphate O-acyltransferase, EC 2.3.1.15
   fa4coa,Anteiso-C15:0 CoA Anteisopentadecanoyl-CoA + Glycerol 3-phosphate + H+ -> 1-anteisopentadecanoyl-sn-glycerol 3-phosphate (12-methyl-tetradecanoyl, anteiso-C15) + CoA  (cytoplasm)
   Genes: HMPREF0491_RS03910 and HMPREF0491_RS03075

69. anteisoheptadecanoyl-1-acylglycerol-3-phosphate O-acyltransferase, EC 2.3.1.51
   1-anteisoheptadecanoyl-sn-glycerol 3-phosphate (14-methyl-hexadecanoyl, anteiso-C17) + fa12coa,Anteiso-C17:0 CoA Anteisoheptadecanoyl-CoA -> CoA + 1,2-dianteisoheptadecanoyl-sn-glycerol 3-phosphate (14-methyl-hexadecanoyl, anteiso-C17)  (cytoplasm)
   Genes: HMPREF0491_RS01390

70. anteisoheptadecanoyl-phosphatidate cytidylyltransferase, EC 2.7.7.41
   CTP + H+ + 1,2-dianteisoheptadecanoyl-sn-glycerol 3-phosphate (14-methyl-hexadecanoyl, anteiso-C17) -> CDP-1,2-dianteisoheptadecanoylglycerol (14-methyl-hexadecanoyl, anteiso-C17) + Diphosphate  (cytoplasm)
   Genes: HMPREF0491_RS01745

71. anteisoheptadecanoyl-CDPdiacylglycerolsn-glycerol-3-phosphate 3-phosphatidyltransferase, EC 2.7.8.5
   CDP-1,2-dianteisoheptadecanoylglycerol (14-methyl-hexadecanoyl, anteiso-C17) + Glycerol 3-phosphate -> CMP + H+ + Phosphatidylglycerophosphate (14-methyl-hexadecanoyl, anteiso-C17)  (cytoplasm)
   Genes: HMPREF0491_RS01240

72. anteisoheptadecanoyl-Phosphatidylglycerophosphate phosphohydrolase, EC 3.1.3.27
   H2O + Phosphatidylglycerophosphate (14-methyl-hexadecanoyl, anteiso-C17) -> Phosphatidylglycerol (14-methyl-hexadecanoyl, anteiso-C17) + phosphate  (cytoplasm)

73. anteisoheptadecanoyl-CDPdiacylglycerol-serine O-phosphatidyltransferase, EC 2.7.8.8
   CDP-1,2-dianteisoheptadecanoylglycerol (14-methyl-hexadecanoyl, anteiso-C17) + L-serine -> CMP + H+ + Phosphatidylserine (14-methyl-hexadecanoyl, anteiso-C17)  (cytoplasm)
   Genes: HMPREF0491_RS14355

74. anteisoheptadecanoyl-phosphatidylserine decarboxylase, EC 4.1.1.65
   H+ + Phosphatidylserine (14-methyl-hexadecanoyl, anteiso-C17) -> CO2 + Phosphatidylethanolamine (14-methyl-hexadecanoyl, anteiso-C17)  (cytoplasm)
   Genes: HMPREF0491_RS14360

75. anteisoheptadecanoyl-glycerol-3-phosphate O-acyltransferase, EC 2.3.1.15
   fa12coa,Anteiso-C17:0 CoA Anteisoheptadecanoyl-CoA + Glycerol 3-phosphate -> 1-anteisoheptadecanoyl-sn-glycerol 3-phosphate (14-methyl-hexadecanoyl, anteiso-C17) + CoA  (cytoplasm)
   Genes: HMPREF0491_RS03910 and HMPREF0491_RS03075

76. diacylglycerol kinase (n-C12:0), EC 2.7.1.107
   1,2-Diacyl-sn-glycerol (didodecanoyl, n-C12:0) + ATP -> ADP + H+ + 1,2-didodecanoyl-sn-glycerol 3-phosphate  (cytoplasm)
   Genes: HMPREF0491_RS14345

77. CDP-diacylglycerol synthetase (n-C12:0), EC 2.7.7.41
   CTP + H+ + 1,2-didodecanoyl-sn-glycerol 3-phosphate -> CDP-1,2-didodecanoylglycerol + Diphosphate  (cytoplasm)
   Genes: HMPREF0491_RS01745

78. Phosphatidylglycerol synthase (n-C12:0), EC 2.7.8.5
   CDP-1,2-didodecanoylglycerol + Glycerol 3-phosphate -> CMP + H+ + Phosphatidylglycerophosphate (didodecanoyl, n-C12:0)  (cytoplasm)
   Genes: HMPREF0491_RS01240

79. Phosphatidylserine syntase (n-C12:0), EC 2.7.8.8
   CDP-1,2-didodecanoylglycerol + L-serine -> CMP + H+ + phosphatidylserine (didodecanoyl, n-C12:0)  (cytoplasm)
   Genes: HMPREF0491_RS14355

80. Phosphatidylserine decarboxylase (n-C12:0), EC 4.1.1.65
   H+ + phosphatidylserine (didodecanoyl, n-C12:0) -> CO2 + phosphatidylethanolamine (didodecanoyl, n-C12:0)  (cytoplasm)
   Genes: HMPREF0491_RS14360

81. diacylglycerol kinase (n-C14:0), EC 2.7.1.107
   1,2-Diacyl-sn-glycerol (ditetradecanoyl, n-C14:0) + ATP -> ADP + H+ + 1,2-ditetradecanoyl-sn-glycerol 3-phosphate  (cytoplasm)
   Genes: HMPREF0491_RS14345

82. diacylglycerol kinase (n-C14:1), EC 2.7.1.107
   1,2-Diacyl-sn-glycerol (ditetradec-7-enoyl, n-C14:1) + ATP -> ADP + H+ + 1,2-ditetradec-7-enoyl-sn-glycerol 3-phosphate  (cytoplasm)
   Genes: HMPREF0491_RS14345

83. CDP-diacylglycerol synthetase (n-C14:1), EC 2.7.7.41
   CTP + H+ + 1,2-ditetradec-7-enoyl-sn-glycerol 3-phosphate -> CDP-1,2-ditetradec-7-enoylglycerol + Diphosphate  (cytoplasm)
   Genes: HMPREF0491_RS01745

84. Phosphatidylglycerol synthase (n-C14:1), EC 2.7.8.5
   CDP-1,2-ditetradec-7-enoylglycerol + Glycerol 3-phosphate -> CMP + H+ + Phosphatidylglycerophosphate (ditetradec-7-enoyl, n-C14:1)  (cytoplasm)
   Genes: HMPREF0491_RS01240

85. Phosphatidylserine syntase (n-C14:1), EC 2.7.8.8
   CDP-1,2-ditetradec-7-enoylglycerol + L-serine -> CMP + H+ + phosphatidylserine (ditetradec-7-enoyl, n-C14:1)  (cytoplasm)
   Genes: HMPREF0491_RS14355

86. Phosphatidylserine decarboxylase (n-C14:1), EC 4.1.1.65
   H+ + phosphatidylserine (ditetradec-7-enoyl, n-C14:1) -> CO2 + phosphatidylethanolamine (ditetradec-7-enoyl, n-C14:1)  (cytoplasm)
   Genes: HMPREF0491_RS14360

87. diacylglycerol kinase (n-C16:0), EC 2.7.1.107
   1,2-Diacyl-sn-glycerol (dihexadecanoyl, n-C16:0) + ATP -> ADP + H+ + 1,2-dihexadecanoyl-sn-glycerol 3-phosphate  (cytoplasm)
   Genes: HMPREF0491_RS14345

88. diacylglycerol kinase (n-C16:1), EC 2.7.1.107
   1,2-Diacyl-sn-glycerol (dihexadec-9-enoyl, n-C16:1) + ATP -> ADP + H+ + 1,2-dihexadec-9-enoyl-sn-glycerol 3-phosphate  (cytoplasm)
   Genes: HMPREF0491_RS14345

89. CDP-diacylglycerol synthetase (n-C16:1), EC 2.7.7.41
   CTP + H+ + 1,2-dihexadec-9-enoyl-sn-glycerol 3-phosphate -> CDP-1,2-dihexadec-9-enoylglycerol + Diphosphate  (cytoplasm)
   Genes: HMPREF0491_RS01745

90. Phosphatidylglycerol synthase (n-C16:1), EC 2.7.8.5
   CDP-1,2-dihexadec-9-enoylglycerol + Glycerol 3-phosphate -> CMP + H+ + Phosphatidylglycerophosphate (dihexadec-9-enoyl, n-C16:1)  (cytoplasm)
   Genes: HMPREF0491_RS01240

91. Phosphatidylserine syntase (n-C16:1), EC 2.7.8.8
   CDP-1,2-dihexadec-9-enoylglycerol + L-serine -> CMP + H+ + phosphatidylserine (dihexadec-9-enoyl, n-C16:1)  (cytoplasm)
   Genes: HMPREF0491_RS14355

92. Phosphatidylserine decarboxylase (n-C16:1), EC 4.1.1.65
   H+ + phosphatidylserine (dihexadec-9-enoyl, n-C16:1) -> CO2 + phosphatidylethanolamine (dihexadec-9enoyl, n-C16:1)  (cytoplasm)
   Genes: HMPREF0491_RS14360

93. diacylglycerol kinase (n-C18:0), EC 2.7.1.107
   1,2-Diacyl-sn-glycerol (dioctadecanoyl, n-C18:0) + ATP -> ADP + H+ + 1,2-dioctadecanoyl-sn-glycerol 3-phosphate  (cytoplasm)
   Genes: HMPREF0491_RS14345

94. diacylglycerol kinase (n-C18:1), EC 2.7.1.107
   1,2-Diacyl-sn-glycerol (dioctadec-11-enoyl, n-C18:1) + ATP -> ADP + H+ + 1,2-dioctadec-11-enoyl-sn-glycerol 3-phosphate  (cytoplasm)
   Genes: HMPREF0491_RS14345

95. CDP-diacylglycerol synthetase (n-C18:1), EC 2.7.7.41
   CTP + H+ + 1,2-dioctadec-11-enoyl-sn-glycerol 3-phosphate -> CDP-1,2-dioctadec-11-enoylglycerol + Diphosphate  (cytoplasm)
   Genes: HMPREF0491_RS01745

96. Phosphatidylglycerol synthase (n-C18:1), EC 2.7.8.5
   CDP-1,2-dioctadec-11-enoylglycerol + Glycerol 3-phosphate -> CMP + H+ + Phosphatidylglycerophosphate (dioctadec-11-enoyl, n-C18:1)  (cytoplasm)
   Genes: HMPREF0491_RS01240

97. Phosphatidylserine syntase (n-C18:1), EC 2.7.8.8
   CDP-1,2-dioctadec-11-enoylglycerol + L-serine -> CMP + H+ + phosphatidylserine (dioctadec-11-enoyl, n-C18:1)  (cytoplasm)
   Genes: HMPREF0491_RS14355

98. Phosphatidylserine decarboxylase (n-C18:1), EC 4.1.1.65
   H+ + phosphatidylserine (dioctadec-11-enoyl, n-C18:1) -> CO2 + phosphatidylethanolamine (dioctadec-11-enoyl, n-C18:1)  (cytoplasm)
   Genes: HMPREF0491_RS14360

99. Glycerophosphodiester Phosphodiesterase (Glycerophosphocholine), EC 3.1.4.2, 3.1.4.46
   sn-Glycero-3-phosphocholine + H2O -> Choline + Glycerol 3-phosphate + H+  (cytoplasm)
   Genes: HMPREF0491_RS00625 or HMPREF0491_RS03105 or HMPREF0491_RS07545

100. glycerol-3-phosphate acyltransferase (C12:0), EC 2.3.1.15
   Dodecanoyl-ACP (n-C12:0ACP) + Glycerol 3-phosphate -> 1-acyl-sn-glycerol 3-phosphate(2-) + acyl carrier protein  (cytoplasm)
   Genes: HMPREF0491_RS03075 and HMPREF0491_RS03910

101. 1-tetradecanoyl-sn-glycerol 3-phosphate O-acyltransferase (n-C12:0), EC 2.3.1.51
   1-acyl-sn-glycerol 3-phosphate(2-) + Dodecanoyl-ACP (n-C12:0ACP) -> acyl carrier protein + 1,2-didodecanoyl-sn-glycerol 3-phosphate  (cytoplasm)
   Genes: HMPREF0491_RS01390

102. glycerol-3-phosphate acyltransferase (C14:0), EC 2.3.1.15
   Glycerol 3-phosphate + Myristoyl-ACP (n-C14:0ACP) -> 1-tetradecanoyl-sn-glycerol 3-phosphate + acyl carrier protein  (cytoplasm)
   Genes: HMPREF0491_RS03910 and HMPREF0491_RS03075

103. 1-tetradecanoyl-sn-glycerol 3-phosphate O-acyltransferase (n-C14:0), EC 2.3.1.51
   1-tetradecanoyl-sn-glycerol 3-phosphate + Myristoyl-ACP (n-C14:0ACP) -> acyl carrier protein + 1,2-ditetradecanoyl-sn-glycerol 3-phosphate  (cytoplasm)
   Genes: HMPREF0491_RS01390

104. glycerol-3-phosphate acyltransferase (C14:1), EC 2.3.1.15
   Glycerol 3-phosphate + cis-tetradec-7-enoyl-[acyl-carrier protein] (n-C14:1) -> 1-tetradec-7-enoyl-sn-glycerol 3-phosphate + acyl carrier protein  (cytoplasm)
   Genes: HMPREF0491_RS03075 and HMPREF0491_RS03910

105. 1-tetradec-7-enoyl-sn-glycerol 3-phosphate O-acyltransferase (n-C14:1), EC 2.3.1.51
   1-tetradec-7-enoyl-sn-glycerol 3-phosphate + cis-tetradec-7-enoyl-[acyl-carrier protein] (n-C14:1) -> acyl carrier protein + 1,2-ditetradec-7-enoyl-sn-glycerol 3-phosphate  (cytoplasm)
   Genes: HMPREF0491_RS01390

106. glycerol-3-phosphate acyltransferase (C16:0), EC 2.3.1.15
   Glycerol 3-phosphate + Palmitoyl-ACP (n-C16:0ACP) -> 1-hexadecanoyl-sn-glycerol 3-phosphate + acyl carrier protein  (cytoplasm)
   Genes: HMPREF0491_RS03910 and HMPREF0491_RS03075

107. 1-hexadecanoyl-sn-glycerol 3-phosphate O-acyltransferase (n-C16:0), EC 2.3.1.51
   1-hexadecanoyl-sn-glycerol 3-phosphate + Palmitoyl-ACP (n-C16:0ACP) -> acyl carrier protein + 1,2-dihexadecanoyl-sn-glycerol 3-phosphate  (cytoplasm)
   Genes: HMPREF0491_RS01390

108. glycerol-3-phosphate acyltransferase (C16:1), EC 2.3.1.15
   Glycerol 3-phosphate + cis-hexadec-9-enoyl-[acyl-carrier protein] (n-C16:1) -> 1-hexadec-9-enoyl-sn-glycerol 3-phosphate + acyl carrier protein  (cytoplasm)
   Genes: HMPREF0491_RS03075 and HMPREF0491_RS03910

109. 1-hexadec-7-enoyl-sn-glycerol 3-phosphate O-acyltransferase (n-C16:1), EC 2.3.1.51
   1-hexadec-9-enoyl-sn-glycerol 3-phosphate + cis-hexadec-9-enoyl-[acyl-carrier protein] (n-C16:1) -> acyl carrier protein + 1,2-dihexadec-9-enoyl-sn-glycerol 3-phosphate  (cytoplasm)
   Genes: HMPREF0491_RS01390

110. glycerol-3-phosphate acyltransferase (C18:0), EC 2.3.1.15
   Glycerol 3-phosphate + Octadecanoyl-ACP (n-C18:0ACP) -> 1-octadecanoyl-sn-glycerol 3-phosphate + acyl carrier protein  (cytoplasm)
   Genes: HMPREF0491_RS03075 and HMPREF0491_RS03910

111. 1-octadecanoyl-sn-glycerol 3-phosphate O-acyltransferase (n-C18:0), EC 2.3.1.51
   1-octadecanoyl-sn-glycerol 3-phosphate + Octadecanoyl-ACP (n-C18:0ACP) -> acyl carrier protein + 1,2-dioctadecanoyl-sn-glycerol 3-phosphate  (cytoplasm)
   Genes: HMPREF0491_RS01390

112. glycerol-3-phosphate acyltransferase (C18:1), EC 2.3.1.15
   Glycerol 3-phosphate + cis-octadec-11-enoyl-[acyl-carrier protein] (n-C18:1) -> 1-octadec-11-enoyl-sn-glycerol 3-phosphate + acyl carrier protein  (cytoplasm)
   Genes: HMPREF0491_RS03910 and HMPREF0491_RS03075

113. 1-octadec-7-enoyl-sn-glycerol 3-phosphate O-acyltransferase (n-C18:1), EC 2.3.1.51
   1-octadec-11-enoyl-sn-glycerol 3-phosphate + cis-octadec-11-enoyl-[acyl-carrier protein] (n-C18:1) -> acyl carrier protein + 1,2-dioctadec-11-enoyl-sn-glycerol 3-phosphate  (cytoplasm)
   Genes: HMPREF0491_RS01390

114. Glycerol-3-Phosphate Dehydrogenase (NAD), EC 1.1.1.94
   Glycerol 3-phosphate + NAD+ <-> Dihydroxyacetone phosphate + H+ + NADH  (cytoplasm)
   Genes: HMPREF0491_RS03070

115. Glycerophosphodiester phosphodiesterase (Glycerophosphoethanolamine), EC 3.1.4.46
   sn-Glycero-3-phosphoethanolamine + H2O -> Ethanolamine + Glycerol 3-phosphate + H+  (cytoplasm)
   Genes: HMPREF0491_RS03105 or HMPREF0491_RS07545 or HMPREF0491_RS00625

116. Glycerophosphodiester phosphodiesterase (Glycerophosphoglycerol), EC 3.1.4.46
   Glycerophosphoglycerol + H2O -> Glycerol 3-phosphate + Glycerol + H+  (cytoplasm)
   Genes: HMPREF0491_RS03105 or HMPREF0491_RS07545 or HMPREF0491_RS00625

117. anteisoheptadecanoyl-Diacylglycerol kinase, EC 2.7.1.107
   1,2-Dianteisoheptadecanoyl-sn-glycerol + ATP -> ADP + H+ + 1,2-dianteisoheptadecanoyl-sn-glycerol 3-phosphate (14-methyl-hexadecanoyl, anteiso-C17)  (cytoplasm)
   Genes: HMPREF0491_RS14345

118. anteisopentadecanoyl-Diacylglycerol kinase, EC 2.7.1.107
   1,2-Dianteisopentadecanoyl-sn-glycerol + ATP -> ADP + H+ + 1,2-dianteisopentadecanoyl-sn-glycerol 3-phosphate (12-methyl-tetradecanoyl, anteiso-C15)  (cytoplasm)
   Genes: HMPREF0491_RS14345

119. isoheptadecanoyl-Diacylglycerol kinase, EC 2.7.1.107
   1,2-Diisoheptadecanoyl-sn-glycerol + ATP -> ADP + H+ + 1,2-diisoheptadecanoyl-sn-glycerol 3-phosphate (15-methyl-hexadecanoyl, iso-C17)  (cytoplasm)
   Genes: HMPREF0491_RS14345

120. isohexadecanoyl-Diacylglycerol kinase, EC 2.7.1.107
   1,2-Diisohexadecanoyl-sn-glycerol + ATP -> ADP + H+ + 1,2-diisohexadecanoyl-sn-glycerol 3-phosphate (14-methyl-pentadecanoyl, iso-C16)  (cytoplasm)
   Genes: HMPREF0491_RS14345

121. isopentadecanoyl-Diacylglycerol kinase, EC 2.7.1.107
   1,2-Diisopentadecanoyl-sn-glycerol + ATP -> ADP + H+ + 1,2-diisopentadecanoyl-sn-glycerol 3-phosphate (13-methyl-tetradecanoyl, iso-C15)  (cytoplasm)
   Genes: HMPREF0491_RS14345

122. isotetradecanoyl-Diacylglycerol kinase, EC 2.7.1.107
   1,2-Diisotetradecanoyl-sn-glycerol + ATP -> ADP + H+ + 1,2-diisotetradecanoyl-sn-glycerol 3-phosphate (12-methyl-tridecanoyl, iso-C14)  (cytoplasm)
   Genes: HMPREF0491_RS14345

Genes: HMPREF0491_RS10810, HMPREF0491_RS01390, HMPREF0491_RS01385, HMPREF0491_RS14345, HMPREF0491_RS01745, HMPREF0491_RS03075, HMPREF0491_RS03910, HMPREF0491_RS03070, HMPREF0491_RS00625, HMPREF0491_RS03105, HMPREF0491_RS07545, HMPREF0491_RS01240, HMPREF0491_RS14360, HMPREF0491_RS14355

Subsystem: Glycerophospholipid metabolism